A KEGG organism pathway
Organism: Agathobacter rectalis M104/1 (Prokaryotes > Bacteria > Clostridia > Agathobacter)
The steps and any description are KEGG's general ones. This genome's genes are matched to them by orthology.

Reaction sequence 1
1) Cob(II)yrinate a,c diamide => Adenosyl cobyrinate a,c diamide. 2 ATP + 2 Cob(II)yrinate a,c diamide + [Reduced NADPH---hemoprotein reductase] <=> 2 Triphosphate + 2 Adenosyl cobyrinate a,c diamide + [Oxidized NADPH---hemoprotein reductase] (R12184, EC 2.5.1.17). Catalysed by cob(I)alamin adenosyltransferase: ERE_08070.
2) Adenosyl cobyrinate a,c diamide => Adenosyl cobyrinate hexaamide. Adenosyl cobyrinate a,c diamide + 4 L-Glutamine + 4 ATP + 4 H2O <=> Adenosyl cobyrinate hexaamide + 4 L-Glutamate + 4 Orthophosphate + 4 ADP (R05225, EC 6.3.5.10). Catalysed by adenosylcobyric acid synthase: ERE_29400.
3) Adenosyl cobyrinate hexaamide => Adenosyl cobinamide. ATP + Adenosyl cobyrinate hexaamide + (R)-1-Aminopropan-2-ol <=> ADP + Orthophosphate + Adenosyl cobinamide (R07302, EC 6.3.1.10). Catalysed by adenosylcobinamide-phosphate synthase: ERE_29340.
4) Adenosyl cobinamide => Adenosyl cobinamide phosphate. Adenosyl cobinamide + ATP <=> Adenosyl cobinamide phosphate + ADP (R05221, EC 2.7.1.156). Catalysed by adenosylcobinamide kinase / adenosylcobinamide-phosphate guanylyltransferase: ERE_29360, ERE_29380. Alternatively: Adenosyl cobinamide + GTP <=> Adenosyl cobinamide phosphate + GDP (R06558, EC 2.7.1.156). Catalysed by adenosylcobinamide kinase / adenosylcobinamide-phosphate guanylyltransferase: ERE_29360, ERE_29380.
- Alternative to steps 3-4: Adenosyl cobyrinate hexaamide => Adenosyl cobinamide phosphate. Adenosyl cobyrinate hexaamide + D-1-Aminopropan-2-ol O-phosphate + ATP <=> Adenosyl cobinamide phosphate + ADP + Orthophosphate (R06529, EC 6.3.1.10). Catalysed by adenosylcobinamide-phosphate synthase: ERE_29340.
5) Adenosyl cobinamide phosphate => Adenosine-GDP-cobinamide. Adenosyl cobinamide phosphate + GTP <=> Adenosine-GDP-cobinamide + Diphosphate (R05222, EC 2.7.7.62). Catalysed by adenosylcobinamide kinase / adenosylcobinamide-phosphate guanylyltransferase: ERE_29360, ERE_29380.
6) New starting compound: Dimethylbenzimidazole => N1-(5-Phospho-alpha-D-ribosyl)-5,6-dimethylbenzimidazole. Nicotinate D-ribonucleotide + Dimethylbenzimidazole <=> Nicotinate + N1-(5-Phospho-alpha-D-ribosyl)-5,6-dimethylbenzimidazole + H+ (R04148, EC 2.4.2.21). Catalysed by nicotinate-nucleotide--dimethylbenzimidazole phosphoribosyltransferase: ERE_29390.
7) N1-(5-Phospho-alpha-D-ribosyl)-5,6-dimethylbenzimidazole => alpha-Ribazole. N1-(5-Phospho-alpha-D-ribosyl)-5,6-dimethylbenzimidazole + H2O <=> alpha-Ribazole + Orthophosphate (R04594, EC 3.1.3.73). Catalysed by alpha-ribazole phosphatase: ERE_29350.
8) Adenosine-GDP-cobinamide + alpha-Ribazole => Cobamide coenzyme. Cobamide coenzyme + GMP <=> Adenosine-GDP-cobinamide + alpha-Ribazole (R05223, EC 2.7.8.26). Catalysed by adenosylcobinamide-GDP ribazoletransferase: ERE_29370.

Reaction sequence 2
1) L-Glutamine => Carbamoyl phosphate. 2 ATP + L-Glutamine + HCO3- + H2O <=> 2 ADP + Orthophosphate + L-Glutamate + Carbamoyl phosphate (R00575, EC 6.3.5.5). Catalysed by carbamoyl-phosphate synthase large subunit: ERE_22590; carbamoyl-phosphate synthase small subunit: ERE_22600.
2) Carbamoyl phosphate => N-Carbamoyl-L-aspartate. Carbamoyl phosphate + L-Aspartate <=> Orthophosphate + N-Carbamoyl-L-aspartate (R01397, EC 2.1.3.2). Catalysed by aspartate carbamoyltransferase catalytic subunit: ERE_06280; aspartate carbamoyltransferase regulatory subunit: ERE_06270.
3) N-Carbamoyl-L-aspartate => (S)-Dihydroorotate. (S)-Dihydroorotate + H2O <=> N-Carbamoyl-L-aspartate (R01993, EC 3.5.2.3). Catalysed by dihydroorotase: ERE_10500.
4) (S)-Dihydroorotate => Orotate. (S)-Dihydroorotate + NAD+ <=> Orotate + H+ + NADH (R01869, EC 1.3.1.14). Catalysed by dihydroorotate dehydrogenase electron transfer subunit: ERE_07580; dihydroorotate dehydrogenase (NAD+) catalytic subunit: ERE_07570.
5) Orotate + 5-Phospho-alpha-D-ribose 1-diphosphate => Orotidine 5'-phosphate. Orotidine 5'-phosphate + Diphosphate <=> Orotate + 5-Phospho-alpha-D-ribose 1-diphosphate (R01870, EC 2.4.2.10). Catalysed by orotate phosphoribosyltransferase: ERE_07310, ERE_30330.
6) Orotidine 5'-phosphate => UMP. Orotidine 5'-phosphate <=> UMP + CO2 (R00965, EC 4.1.1.23). Catalysed by orotidine-5'-phosphate decarboxylase: ERE_07590.

Reaction sequence 3
1) L-Aspartate => Iminoaspartate. L-Aspartate + Oxygen <=> Iminoaspartate + Hydrogen peroxide (R00481, EC 1.4.3.16). Catalysed by L-aspartate oxidase: ERE_20820.
2) Iminoaspartate => Quinolinate. Quinolinate + 2 H2O + Orthophosphate <=> Iminoaspartate + Glycerone phosphate (R04292, EC 2.5.1.72). Catalysed by quinolinate synthase: ERE_20830.
3) Quinolinate => Nicotinate D-ribonucleotide. Nicotinate D-ribonucleotide + Diphosphate + CO2 <=> Quinolinate + 5-Phospho-alpha-D-ribose 1-diphosphate (R03348, EC 2.4.2.19). Catalysed by nicotinate-nucleotide pyrophosphorylase (carboxylating): ERE_20810.
4) Nicotinate D-ribonucleotide => Deamino-NAD+. ATP + Nicotinate D-ribonucleotide <=> Diphosphate + Deamino-NAD+ (R03005, EC 2.7.7.18). Catalysed by nicotinate-nucleotide adenylyltransferase: ERE_26300.
5) Deamino-NAD+ => NAD+. ATP + Deamino-NAD+ + Ammonia <=> AMP + Diphosphate + NAD+ (R00189, EC 6.3.1.5). Catalysed by NAD+ synthase: ERE_32650. Alternatively: ATP + Deamino-NAD+ + L-Glutamine + H2O <=> AMP + Diphosphate + NAD+ + L-Glutamate (R00257, EC 6.3.5.1). Catalysed by NAD+ synthase (glutamine-hydrolysing): ERE_06770.

Reaction sequence 4
1) Pantothenate => D-4'-Phosphopantothenate. ATP + Pantothenate <=> ADP + D-4'-Phosphopantothenate (R03018, EC 2.7.1.33). Catalysed by type III pantothenate kinase: ERE_02170.
2) D-4'-Phosphopantothenate => (R)-4'-Phosphopantothenoyl-L-cysteine. CTP + D-4'-Phosphopantothenate + L-Cysteine <=> CMP + Diphosphate + (R)-4'-Phosphopantothenoyl-L-cysteine (R04231, EC 6.3.2.5). Catalysed by phosphopantothenoylcysteine decarboxylase / phosphopantothenate---cysteine ligase: ERE_22490.
3) (R)-4'-Phosphopantothenoyl-L-cysteine => Pantetheine 4'-phosphate. (R)-4'-Phosphopantothenoyl-L-cysteine <=> Pantetheine 4'-phosphate + CO2 (R03269, EC 4.1.1.36). Catalysed by phosphopantothenoylcysteine decarboxylase / phosphopantothenate---cysteine ligase: ERE_22490.
4) Pantetheine 4'-phosphate => Dephospho-CoA. ATP + Pantetheine 4'-phosphate <=> Diphosphate + Dephospho-CoA (R03035, EC 2.7.7.3). Catalysed by pantetheine-phosphate adenylyltransferase: ERE_26500.
5) Dephospho-CoA => CoA. ATP + Dephospho-CoA <=> ADP + CoA (R00130, EC 2.7.1.24). Catalysed by dephospho-CoA kinase: ERE_05490.

Reaction sequence 5
1) Tetrahydrofolate => 5,10-Methylenetetrahydrofolate. 5,10-Methylenetetrahydrofolate + Glycine + H2O <=> Tetrahydrofolate + L-Serine (R00945, EC 2.1.2.1). Catalysed by glycine hydroxymethyltransferase: ERE_10160, ERE_20250.
2) 5,10-Methylenetetrahydrofolate <=> 5,10-Methenyltetrahydrofolate. 5,10-Methylenetetrahydrofolate + NADP+ <=> 5,10-Methenyltetrahydrofolate + NADPH (R01220, EC 1.5.1.5). Catalysed by methylenetetrahydrofolate dehydrogenase (NADP+) / methenyltetrahydrofolate cyclohydrolase: ERE_32400.
3) 5,10-Methenyltetrahydrofolate <=> 10-Formyltetrahydrofolate. 5,10-Methenyltetrahydrofolate + H2O <=> 10-Formyltetrahydrofolate + H+ (R01655, EC 3.5.4.9). Catalysed by methylenetetrahydrofolate dehydrogenase (NADP+) / methenyltetrahydrofolate cyclohydrolase: ERE_32400.
4) 10-Formyltetrahydrofolate => Tetrahydrofolate. Tetrahydrofolate + Formate + ATP <=> ADP + Orthophosphate + 10-Formyltetrahydrofolate (R00943, EC 6.3.4.3). Catalysed by formate--tetrahydrofolate ligase: ERE_32390.

Reaction sequence 6 (genes listed for only part of it)
1) Uroporphyrinogen III => Precorrin 2. 2 S-Adenosyl-L-methionine + Uroporphyrinogen III <=> 2 S-Adenosyl-L-homocysteine + Precorrin 2 (R03194, EC 2.1.1.107). Catalysed by uroporphyrinogen III methyltransferase / synthase: ERE_21910.
2) Precorrin 2 => Sirohydrochlorin. Precorrin 2 + NAD+ <=> Sirohydrochlorin + NADH + H+ (R03947, EC 1.3.1.76). Catalysed by precorrin-2 dehydrogenase: ERE_21930.
3) Sirohydrochlorin => Cobalt-sirohydrochlorin. Sirohydrochlorin + Cobalt ion <=> Cobalt-sirohydrochlorin + 2 H+ (R05807, EC 4.99.1.3). Catalysed by sirohydrochlorin cobaltochelatase: ERE_29450.
4) Cobalt-sirohydrochlorin => Cobalt-factor III. Cobalt-sirohydrochlorin + S-Adenosyl-L-methionine <=> Cobalt-factor III + S-Adenosyl-L-homocysteine (R05808, EC 2.1.1.151). Catalysed by precorrin-2/cobalt-factor-2 C20-methyltransferase: ERE_20120.
5) Cobalt-factor III => Cobalt-precorrin 4. S-Adenosyl-L-methionine + Cobalt-factor III + Reduced acceptor <=> S-Adenosyl-L-homocysteine + Cobalt-precorrin 4 + Acceptor (R11580, EC 2.1.1.272). Catalysed by precorrin-3B C17-methyltransferase / cobalt-factor III methyltransferase: ERE_29280.
6) Cobalt-precorrin 4 => Cobalt-precorrin 5A. Cobalt-precorrin 4 + S-Adenosyl-L-methionine <=> Cobalt-precorrin 5A + S-Adenosyl-L-homocysteine (R05810, EC 2.1.1.271). Catalysed by precorrin-4/cobalt-precorrin-4 C11-methyltransferase: ERE_29300.
7) Cobalt-precorrin 5A => Cobalt-precorrin 5B. Cobalt-precorrin 5A + H2O <=> Cobalt-precorrin 5B + Acetaldehyde (R07772, EC 3.7.1.12). Catalysed by cobalt-precorrin 5A hydrolase: ERE_29290.
8) Cobalt-precorrin 5B => Cobalt-precorrin 6. Cobalt-precorrin 5B + S-Adenosyl-L-methionine <=> Cobalt-precorrin 6 + S-Adenosyl-L-homocysteine (R07773, EC 2.1.1.195). Catalysed by cobalt-precorrin-5B (C1)-methyltransferase: ERE_29310.
9) Cobalt-precorrin 6 => Cobalt-dihydro-precorrin 6. Reaction R05812. No gene is listed for this step.
10) Cobalt-dihydro-precorrin 6 => Cobalt-precorrin 7. Reaction R07774. No gene is listed for this step.
11) Cobalt-precorrin 7 => Cobalt-precorrin 8. Reaction R07775. No gene is listed for this step.
12) Cobalt-precorrin 8 => Cobyrinate. Reaction R05814. No gene is listed for this step.
13) Cobyrinate => Cob(II)yrinate a,c diamide. Cobyrinate + 2 L-Glutamine + 2 ATP + 2 H2O <=> Cob(II)yrinate a,c diamide + 2 L-Glutamate + 2 ADP + 2 Orthophosphate (R05815, EC 6.3.5.11). Catalysed by cobyrinic acid a,c-diamide synthase: ERE_29260.

Reaction sequence 7 (genes listed for only part of it)
1) GTP => 2,5-Diamino-6-(5-phospho-D-ribosylamino)pyrimidin-4(3H)-one. GTP + 4 H2O <=> Formate + 2,5-Diamino-6-(5-phospho-D-ribosylamino)pyrimidin-4(3H)-one + 2 Orthophosphate (R00425, EC 3.5.4.25). Catalysed by 3,4-dihydroxy 2-butanone 4-phosphate synthase / GTP cyclohydrolase II: ERE_13210.
2) 2,5-Diamino-6-(5-phospho-D-ribosylamino)pyrimidin-4(3H)-one => 5-Amino-6-(5'-phosphoribosylamino)uracil. 2,5-Diamino-6-(5-phospho-D-ribosylamino)pyrimidin-4(3H)-one + H2O <=> 5-Amino-6-(5'-phosphoribosylamino)uracil + Ammonia (R03459, EC 3.5.4.26). Catalysed by diaminohydroxyphosphoribosylaminopyrimidine deaminase / 5-amino-6-(5-phosphoribosylamino)uracil reductase: ERE_13230.
3) 5-Amino-6-(5'-phosphoribosylamino)uracil => 5-Amino-6-(5'-phospho-D-ribitylamino)uracil. 5-Amino-6-(5'-phospho-D-ribitylamino)uracil + NADP+ <=> 5-Amino-6-(5'-phosphoribosylamino)uracil + NADPH + H+ (R03458, EC 1.1.1.193). Catalysed by diaminohydroxyphosphoribosylaminopyrimidine deaminase / 5-amino-6-(5-phosphoribosylamino)uracil reductase: ERE_13230.
4) 5-Amino-6-(5'-phospho-D-ribitylamino)uracil => 5-Amino-6-(1-D-ribitylamino)uracil. Reaction R07280. No gene is listed for this step.
5) New starting compound: D-Ribulose 5-phosphate => L-3,4-Dihydroxybutan-2-one 4-phosphate. D-Ribulose 5-phosphate <=> L-3,4-Dihydroxybutan-2-one 4-phosphate + Formate (R07281, EC 4.1.99.12). Catalysed by 3,4-dihydroxy 2-butanone 4-phosphate synthase / GTP cyclohydrolase II: ERE_13210.
6) 5-Amino-6-(1-D-ribitylamino)uracil + L-3,4-Dihydroxybutan-2-one 4-phosphate => 6,7-Dimethyl-8-(D-ribityl)lumazine. 5-Amino-6-(1-D-ribitylamino)uracil + L-3,4-Dihydroxybutan-2-one 4-phosphate <=> 6,7-Dimethyl-8-(D-ribityl)lumazine + 2 H2O + Orthophosphate (R04457, EC 2.5.1.78). Catalysed by 6,7-dimethyl-8-ribityllumazine synthase: ERE_13200.
7) 6,7-Dimethyl-8-(D-ribityl)lumazine => Riboflavin. 2 6,7-Dimethyl-8-(D-ribityl)lumazine <=> Riboflavin + 5-Amino-6-(1-D-ribitylamino)uracil (R00066, EC 2.5.1.9). Catalysed by riboflavin synthase: ERE_13220.
8) Riboflavin => FMN. ATP + Riboflavin <=> ADP + FMN (R00549, EC 2.7.1.26). Catalysed by riboflavin kinase / FMN adenylyltransferase: ERE_29510.
9) FMN => FAD. ATP + FMN <=> Diphosphate + FAD (R00161, EC 2.7.7.2). Catalysed by riboflavin kinase / FMN adenylyltransferase: ERE_29510.

Reaction sequence 8 (genes listed for only part of it)
1) Sulfur-carrier protein => Adenylyl-[sulfur-carrier protein]. Reaction R07459. No gene is listed for this step.
2) Adenylyl-[sulfur-carrier protein] => Thiocarboxy-[sulfur-carrier protein]. [Enzyme]-S-sulfanylcysteine + Adenylyl-[sulfur-carrier protein] + Reduced acceptor <=> AMP + Thiocarboxy-[sulfur-carrier protein] + [Enzyme]-cysteine + Acceptor (R07461, EC 2.8.1.4). Catalysed by tRNA uracil 4-sulfurtransferase: ERE_29150.
3) New starting compound: L-Tyrosine => Iminoglycine. L-Tyrosine + S-Adenosyl-L-methionine + Reduced acceptor <=> Iminoglycine + 4-Cresol + 5'-Deoxyadenosine + L-Methionine + Acceptor (R10246, EC 4.1.99.19). Catalysed by 2-iminoacetate synthase: ERE_04340, ERE_04430.
4) 1-Deoxy-D-xylulose 5-phosphate + Iminoglycine + Thiocarboxy-[sulfur-carrier protein] => 2-[(2R,5Z)-2-Carboxy-4-methylthiazol-5(2H)-ylidene]ethyl phosphate. 1-Deoxy-D-xylulose 5-phosphate + Iminoglycine + Thiocarboxy-[sulfur-carrier protein] <=> 2-[(2R,5Z)-2-Carboxy-4-methylthiazol-5(2H)-ylidene]ethyl phosphate + Sulfur-carrier protein + 2 H2O (R10247, EC 2.8.1.10). Catalysed by thiazole synthase: ERE_04350.
5) 2-[(2R,5Z)-2-Carboxy-4-methylthiazol-5(2H)-ylidene]ethyl phosphate => 2-(2-Carboxy-4-methylthiazol-5-yl)ethyl phosphate. Reaction R09977. No gene is listed for this step.
6) New starting compound: Aminoimidazole ribotide => 4-Amino-2-methyl-5-(phosphooxymethyl)pyrimidine. Aminoimidazole ribotide + S-Adenosyl-L-methionine <=> 4-Amino-2-methyl-5-(phosphooxymethyl)pyrimidine + 5'-Deoxyadenosine + L-Methionine + Formate + CO (R03472, EC 4.1.99.17). Catalysed by phosphomethylpyrimidine synthase: ERE_08010.
7) 4-Amino-2-methyl-5-(phosphooxymethyl)pyrimidine => 4-Amino-5-hydroxymethyl-2-methylpyrimidine diphosphate. ATP + 4-Amino-2-methyl-5-(phosphooxymethyl)pyrimidine <=> ADP + 4-Amino-5-hydroxymethyl-2-methylpyrimidine diphosphate (R04509, EC 2.7.4.7). Catalysed by hydroxymethylpyrimidine/phosphomethylpyrimidine kinase: ERE_08020.
8) 4-Amino-5-hydroxymethyl-2-methylpyrimidine diphosphate + 2-(2-Carboxy-4-methylthiazol-5-yl)ethyl phosphate => Thiamin monophosphate. 4-Amino-5-hydroxymethyl-2-methylpyrimidine diphosphate + 2-(2-Carboxy-4-methylthiazol-5-yl)ethyl phosphate <=> Thiamin monophosphate + Diphosphate + CO2 (R10712, EC 2.5.1.3). Catalysed by thiamine-phosphate pyrophosphorylase: ERE_08030.
9) Thiamin monophosphate => Thiamin diphosphate. Reaction R00617. No gene is listed for this step.

Reaction sequence 9 (genes listed for only part of it)
1) Malonyl-[acyl-carrier protein] => Malonyl-[acp] methyl ester. Reaction R09543. No gene is listed for this step.
2) Malonyl-[acp] methyl ester => 3-Ketoglutaryl-[acp] methyl ester. Malonyl-[acp] methyl ester + Malonyl-[acyl-carrier protein] <=> 3-Ketoglutaryl-[acp] methyl ester + CO2 + Acyl-carrier protein (R10115, EC 2.3.1.179). Catalysed by 3-oxoacyl-[acyl-carrier-protein] synthase II: ERE_13340.
3) 3-Ketoglutaryl-[acp] methyl ester => 3-Hydroxyglutaryl-[acp] methyl ester. 3-Ketoglutaryl-[acp] methyl ester + NADPH + H+ <=> 3-Hydroxyglutaryl-[acp] methyl ester + NADP+ (R10116, EC 1.1.1.100). Catalysed by 3-oxoacyl-[acyl-carrier protein] reductase: ERE_11560, ERE_13350.
4) 3-Hydroxyglutaryl-[acp] methyl ester => Enoylglutaryl-[acp] methyl ester. 3-Hydroxyglutaryl-[acp] methyl ester <=> Enoylglutaryl-[acp] methyl ester + H2O (R10117, EC 4.2.1.59). Catalysed by 3-hydroxyacyl-[acyl-carrier-protein] dehydratase: ERE_13330.
5) Enoylglutaryl-[acp] methyl ester => Glutaryl-[acp] methyl ester. Reaction R10118. No gene is listed for this step.
6) Glutaryl-[acp] methyl ester => 3-Ketopimeloyl-[acp] methyl ester. Glutaryl-[acp] methyl ester + Malonyl-[acyl-carrier protein] <=> 3-Ketopimeloyl-[acp] methyl ester + CO2 + Acyl-carrier protein (R10119, EC 2.3.1.179). Catalysed by 3-oxoacyl-[acyl-carrier-protein] synthase II: ERE_13340.
7) 3-Ketopimeloyl-[acp] methyl ester => 3-Hydroxypimeloyl-[acp] methyl ester. 3-Ketopimeloyl-[acp] methyl ester + NADPH + H+ <=> 3-Hydroxypimeloyl-[acp] methyl ester + NADP+ (R10120, EC 1.1.1.100). Catalysed by 3-oxoacyl-[acyl-carrier protein] reductase: ERE_11560, ERE_13350.
8) 3-Hydroxypimeloyl-[acp] methyl ester => Enoylpimeloyl-[acp] methyl ester. 3-Hydroxypimeloyl-[acp] methyl ester <=> Enoylpimeloyl-[acp] methyl ester + H2O (R10121, EC 4.2.1.59). Catalysed by 3-hydroxyacyl-[acyl-carrier-protein] dehydratase: ERE_13330.
9) Enoylpimeloyl-[acp] methyl ester => Pimeloyl-[acyl-carrier protein] methyl ester. Reaction R10122. No gene is listed for this step.
10) Pimeloyl-[acyl-carrier protein] methyl ester => Pimeloyl-[acyl-carrier protein]. Reaction R09725. No gene is listed for this step.

Reaction sequence 10 (genes listed for only part of it)
1) L-Valine <=> 3-Methyl-2-oxobutanoic acid. L-Valine + 2-Oxoglutarate <=> 3-Methyl-2-oxobutanoic acid + L-Glutamate (R01214, EC 2.6.1.42). Catalysed by branched-chain amino acid aminotransferase: ERE_06540.
2) 3-Methyl-2-oxobutanoic acid => 2-Dehydropantoate. 5,10-Methylenetetrahydrofolate + 3-Methyl-2-oxobutanoic acid + H2O <=> Tetrahydrofolate + 2-Dehydropantoate (R01226, EC 2.1.2.11). Catalysed by 3-methyl-2-oxobutanoate hydroxymethyltransferase: ERE_07740.
3) 2-Dehydropantoate => (R)-Pantoate. Reaction R02472. No gene is listed for this step.
4) New starting compound: L-Aspartate => beta-Alanine. L-Aspartate <=> beta-Alanine + CO2 (R00489, EC 4.1.1.11). Catalysed by aspartate 1-decarboxylase: ERE_07720.
5) (R)-Pantoate + beta-Alanine => Pantothenate. ATP + (R)-Pantoate + beta-Alanine <=> AMP + Diphosphate + Pantothenate (R02473, EC 6.3.2.1). Catalysed by pantoate--beta-alanine ligase: ERE_07730.

Reaction sequence 11 (genes listed for only part of it)
1) IMP => N6-(1,2-Dicarboxyethyl)-AMP. GTP + IMP + L-Aspartate <=> GDP + Orthophosphate + N6-(1,2-Dicarboxyethyl)-AMP (R01135, EC 6.3.4.4). Catalysed by adenylosuccinate synthase: ERE_20380, ERE_30490.
2) N6-(1,2-Dicarboxyethyl)-AMP => AMP. N6-(1,2-Dicarboxyethyl)-AMP <=> Fumarate + AMP (R01083, EC 4.3.2.2). Catalysed by adenylosuccinate lyase: ERE_15570.
3) AMP => ADP. ATP + AMP <=> 2 ADP (R00127, EC 2.7.4.3). Catalysed by adenylate kinase: ERE_25160.
4) ADP => ATP. Reaction R00331. No gene is listed for this step.

Reaction sequence 12 (genes listed for only part of it)
1) UMP <=> UDP. ATP + UMP <=> ADP + UDP (R00158, EC 2.7.4.22). Catalysed by uridylate kinase: ERE_27730.
2) UDP <=> UTP. Reaction R00156. No gene is listed for this step.
3) UTP => CTP. ATP + UTP + Ammonia <=> ADP + Orthophosphate + CTP (R00571, EC 6.3.4.2). Catalysed by CTP synthase: ERE_22960. Alternatively: ATP + UTP + L-Glutamine + H2O <=> ADP + Orthophosphate + CTP + L-Glutamate (R00573, EC 6.3.4.2). Catalysed by CTP synthase: ERE_22960.
4) CTP <=> CDP. Reaction R00570. No gene is listed for this step.

Further reactions
- Precorrin 2 => Precorrin 3A. S-Adenosyl-L-methionine + Precorrin 2 <=> S-Adenosyl-L-homocysteine + Precorrin 3A + H+ (R03948, EC 2.1.1.130). Catalysed by precorrin-2/cobalt-factor-2 C20-methyltransferase: ERE_20120.
- Precorrin 3B => Precorrin 4. S-Adenosyl-L-methionine + Precorrin 3B <=> S-Adenosyl-L-homocysteine + Precorrin 4 (R05180, EC 2.1.1.131). Catalysed by precorrin-3B C17-methyltransferase / cobalt-factor III methyltransferase: ERE_29280.
- Precorrin 4 => Precorrin 5. S-Adenosyl-L-methionine + Precorrin 4 <=> S-Adenosyl-L-homocysteine + Precorrin 5 (R05181, EC 2.1.1.133). Catalysed by precorrin-4/cobalt-precorrin-4 C11-methyltransferase: ERE_29300.
- Hydrogenobyrinate => Hydrogenobyrinate a,c diamide. Hydrogenobyrinate + 2 L-Glutamine + 2 ATP + 2 H2O <=> Hydrogenobyrinate a,c diamide + 2 Orthophosphate + 2 L-Glutamate + 2 ADP (R05224, EC 6.3.5.9). Catalysed by cobyrinic acid a,c-diamide synthase: ERE_29260.
- L-Glutamate => L-Glutamyl-tRNA(Glu). tRNA(Glu) + L-Glutamate + ATP <=> L-Glutamyl-tRNA(Glu) + Diphosphate + AMP (R05578, EC 6.1.1.17). Catalysed by glutamyl-tRNA synthetase: ERE_28250.
- Porphobilinogen => Hydroxymethylbilane. 4 Porphobilinogen + H2O <=> Hydroxymethylbilane + 4 Ammonia (R00084, EC 2.5.1.61). Catalysed by hydroxymethylbilane synthase: ERE_21920.
- Hydroxymethylbilane => Uroporphyrinogen III. Hydroxymethylbilane <=> Uroporphyrinogen III + H2O (R03165, EC 4.2.1.75). Catalysed by uroporphyrinogen III methyltransferase / synthase: ERE_21910.
- Dihydropteroate => Dihydrofolate. ATP + Dihydropteroate + L-Glutamate <=> ADP + Orthophosphate + Dihydrofolate (R02237, EC 6.3.2.12, 6.3.2.17). Catalysed by dihydrofolate synthase / folylpolyglutamate synthase: ERE_06580.
- Dihydrofolate <=> Tetrahydrofolate. Tetrahydrofolate + NAD+ <=> Dihydrofolate + NADH + H+ (R00936, EC 1.5.1.3). Catalysed by dihydrofolate reductase: ERE_18520.
- Dihydrofolate <=> Tetrahydrofolate. Tetrahydrofolate + NADP+ <=> Dihydrofolate + NADPH + H+ (R00939, EC 1.5.1.3). Catalysed by dihydrofolate reductase: ERE_18520.
- Thiamine => Thiamin diphosphate. ATP + Thiamine <=> AMP + Thiamin diphosphate (R00619, EC 2.7.6.2). Catalysed by thiamine pyrophosphokinase: ERE_06160.
- Dethiobiotin => Biotin. Dethiobiotin + Sulfur donor + 2 S-Adenosyl-L-methionine + 2 e- + 2 H+ <=> Biotin + 2 L-Methionine + 2 5'-Deoxyadenosine (R01078, EC 2.8.1.6). Catalysed by biotin synthase: ERE_04420, ERE_21810.
- GTP => (8S)-3',8-Cyclo-7,8-dihydroguanosine 5'-triphosphate. GTP + S-Adenosyl-L-methionine + Reduced acceptor <=> (8S)-3',8-Cyclo-7,8-dihydroguanosine 5'-triphosphate + 5'-Deoxyadenosine + L-Methionine + Acceptor (R09394, EC 4.1.99.22). Catalysed by GTP 3',8-cyclase: ERE_13550.
- (8S)-3',8-Cyclo-7,8-dihydroguanosine 5'-triphosphate => Precursor Z. (8S)-3',8-Cyclo-7,8-dihydroguanosine 5'-triphosphate + H2O <=> Precursor Z + Diphosphate (R11372, EC 4.6.1.17). Catalysed by cyclic pyranopterin monophosphate synthase: ERE_13580.
- Molybdopterin => Adenylated molybdopterin. ATP + Molybdopterin <=> Diphosphate + Adenylated molybdopterin (R09726, EC 2.7.7.75). Catalysed by molybdopterin adenylyltransferase: ERE_13570.
- D-Ribose 5-phosphate + D-Glyceraldehyde 3-phosphate + L-Glutamine => Pyridoxal phosphate. D-Ribose 5-phosphate + D-Glyceraldehyde 3-phosphate + L-Glutamine <=> Pyridoxal phosphate + L-Glutamate + 3 H2O + Orthophosphate (R10089, EC 4.3.3.6). Catalysed by pyridoxal 5'-phosphate synthase pdxS subunit: ERE_11430; pyridoxal 5'-phosphate synthase pdxT subunit: ERE_11440.
- 4-Methyl-5-(2-phosphooxyethyl)thiazole + 4-Amino-5-hydroxymethyl-2-methylpyrimidine diphosphate => Thiamin monophosphate. 4-Amino-5-hydroxymethyl-2-methylpyrimidine diphosphate + 4-Methyl-5-(2-phosphooxyethyl)thiazole <=> Diphosphate + Thiamin monophosphate (R03223, EC 2.5.1.3). Catalysed by thiamine-phosphate pyrophosphorylase: ERE_08030.
- NAD+ => NADP+. ATP + NAD+ <=> ADP + NADP+ (R00104, EC 2.7.1.23). Catalysed by NAD+ kinase: ERE_31090.
- Dihydrofolate <=> Folate. Dihydrofolate + NAD+ <=> Folate + NADH + H+ (R02235, EC 1.5.1.3). Catalysed by dihydrofolate reductase: ERE_18520.
- Folate => Tetrahydrofolate. Tetrahydrofolate + 2 NAD+ <=> Folate + 2 NADH + 2 H+ (R00937, EC 1.5.1.3). Catalysed by dihydrofolate reductase: ERE_18520.
- Tetrahydrofolate <=> THF-L-glutamate. ATP + Tetrahydrofolate + L-Glutamate <=> ADP + Orthophosphate + THF-L-glutamate (R00942, EC 6.3.2.17). Catalysed by dihydrofolate synthase / folylpolyglutamate synthase: ERE_06580.
- Folate => Tetrahydrofolate. Tetrahydrofolate + 2 NADP+ <=> Folate + 2 NADPH + 2 H+ (R00940, EC 1.5.1.3). Catalysed by dihydrofolate reductase: ERE_18520.
- Dihydrofolate <=> Folate. Dihydrofolate + NADP+ <=> Folate + NADPH + H+ (R02236, EC 1.5.1.3). Catalysed by dihydrofolate reductase: ERE_18520.
- 4-Amino-5-hydroxymethyl-2-methylpyrimidine => 4-Amino-2-methyl-5-(phosphooxymethyl)pyrimidine. ATP + 4-Amino-5-hydroxymethyl-2-methylpyrimidine <=> ADP + 4-Amino-2-methyl-5-(phosphooxymethyl)pyrimidine (R03471, EC 2.7.1.49). Catalysed by hydroxymethylpyrimidine/phosphomethylpyrimidine kinase: ERE_08020.
- Pyridoxal <=> Pyridoxal phosphate. ATP + Pyridoxal <=> ADP + Pyridoxal phosphate (R00174, EC 2.7.1.35). Catalysed by pyridoxine kinase: ERE_05070.
- L-Methionine => S-Adenosyl-L-methionine. Orthophosphate + Diphosphate + S-Adenosyl-L-methionine <=> ATP + L-Methionine + H2O (R00177, EC 2.5.1.6). Catalysed by S-adenosylmethionine synthetase: ERE_24920.
- Nicotinate => Nicotinate D-ribonucleotide. Nicotinate D-ribonucleotide + Diphosphate + ADP + Orthophosphate <=> Nicotinate + 5-Phospho-alpha-D-ribose 1-diphosphate + ATP + H2O + H+ (R01724, EC 6.3.4.21). Catalysed by nicotinate phosphoribosyltransferase: ERE_15660.
- Cob(I)alamin => Cobamide coenzyme. ATP + Cob(I)alamin <=> Triphosphate + Cobamide coenzyme (R01492, EC 2.5.1.17). Catalysed by cob(I)alamin adenosyltransferase: ERE_08070.
- Pyridoxine <=> Pyridoxine phosphate. ATP + Pyridoxine <=> ADP + Pyridoxine phosphate (R01909, EC 2.7.1.35). Catalysed by pyridoxine kinase: ERE_05070.
- L-Cysteine => [Enzyme]-S-sulfanylcysteine. [Enzyme]-cysteine + L-Cysteine <=> [Enzyme]-S-sulfanylcysteine + L-Alanine (R07460, EC 2.8.1.7). Catalysed by cysteine desulfurase: ERE_04980, ERE_29160.
- 7,8-Dihydrobiopterin => Tetrahydrobiopterin. Tetrahydrobiopterin + NADP+ <=> 7,8-Dihydrobiopterin + NADPH + H+ (R11765, EC 1.5.1.3). Catalysed by dihydrofolate reductase: ERE_18520.
- THF-polyglutamate <=> THF-polyglutamate. ATP + THF-polyglutamate(n) + L-Glutamate <=> ADP + Orthophosphate + THF-polyglutamate(n+1) (R04241, EC 6.3.2.17). Catalysed by dihydrofolate synthase / folylpolyglutamate synthase: ERE_06580.

Name of this pathway: Biosynthesis of cofactors - Agathobacter rectalis M104/1
KEGG pathway era01240
Class: Pathway map

Modules complete in this genome
- De novo pyrimidine biosynthesis, glutamine (+ PRPP) => UMP (M00051)
- C1-unit interconversion, prokaryotes (M00140)
- NAD biosynthesis, aspartate => quinolinate => NAD (M00115)
- Coenzyme A biosynthesis, pantothenate => CoA (M00120)
- Cobalamin biosynthesis, cobyrinate a,c-diamide => cobalamin (M00122)
- Pyridoxal phosphate biosynthesis, R5P + glyceraldehyde-3P + glutamine => pyridoxal-P (M00916)
